Peptide metabolism in Bacteroides dorei ERR2221252
Subsystem of AGORA2 Bacteroides dorei ERR2221252, a genome-scale metabolic model of Bacteroides dorei ERR2221252, version 2.01. It holds 18 reactions and 6 genes.

reaction | equation | compartment | EC | gene rule | PMID
ALAASP1c: Hydrolysis of L-alanyl-L-aspartate | L-alanyl-L-aspartate + H2O <=> L-alanine + L-aspartate | cytosol | 3.4.11.23 | (ERR2221252.contigs.RAST.CDS.3151 or ERR2221252.contigs.RAST.CDS.4350) or ERR2221252.contigs.RAST.CDS.3890 or (ERR2221252.contigs.RAST.CDS.1257 or ERR2221252.contigs.RAST.CDS.3711) or ERR2221252.contigs.RAST.CDS.646 or ERR2221252.contigs.RAST.CDS.646 | -
ALAGLN1c: Hydrolysis of L-alanyl-L-glutamine | L-alanyl-L-glutamine + H2O <=> L-alanine + L-glutamine | cytosol | 3.4.11.23 | (ERR2221252.contigs.RAST.CDS.3151 or ERR2221252.contigs.RAST.CDS.4350) or ERR2221252.contigs.RAST.CDS.3890 or (ERR2221252.contigs.RAST.CDS.3711 or ERR2221252.contigs.RAST.CDS.1257) or ERR2221252.contigs.RAST.CDS.646 or ERR2221252.contigs.RAST.CDS.646 | -
ALAGLU1c: Hydrolysis of L-alanyl-L-glutamate | L-alanyl-L-glutamate + H2O <=> L-alanine + L-glutamate | cytosol | 3.4.11.23 | (ERR2221252.contigs.RAST.CDS.3151 or ERR2221252.contigs.RAST.CDS.4350) or ERR2221252.contigs.RAST.CDS.3890 or (ERR2221252.contigs.RAST.CDS.3711 or ERR2221252.contigs.RAST.CDS.1257) or ERR2221252.contigs.RAST.CDS.646 or ERR2221252.contigs.RAST.CDS.646 | -
ALAGLY1c: Hydrolysis of L-alanylglycine | L-alanylglycine + H2O <=> L-alanine + Glycine | cytosol | 3.4.11.23 | (ERR2221252.contigs.RAST.CDS.4350 or ERR2221252.contigs.RAST.CDS.3151) or ERR2221252.contigs.RAST.CDS.3890 or (ERR2221252.contigs.RAST.CDS.1257 or ERR2221252.contigs.RAST.CDS.3711) or ERR2221252.contigs.RAST.CDS.646 or ERR2221252.contigs.RAST.CDS.646 | -
ALAHIS1c: Hydrolysis of L-alanyl-L-histidine | L-alanyl-L-histidine + H2O <=> L-alanine + L-histidine | cytosol | 3.4.11.23 | (ERR2221252.contigs.RAST.CDS.3151 or ERR2221252.contigs.RAST.CDS.4350) or ERR2221252.contigs.RAST.CDS.3890 or (ERR2221252.contigs.RAST.CDS.1257 or ERR2221252.contigs.RAST.CDS.3711) or ERR2221252.contigs.RAST.CDS.646 or ERR2221252.contigs.RAST.CDS.646 | -
ALALEU1c: Hydrolysis of L-alanyl-L-leucine | L-alanyl-L-leucine + H2O <=> L-alanine + L-leucine | cytosol | 3.4.11.23 | (ERR2221252.contigs.RAST.CDS.4350 or ERR2221252.contigs.RAST.CDS.3151) or ERR2221252.contigs.RAST.CDS.3890 or (ERR2221252.contigs.RAST.CDS.1257 or ERR2221252.contigs.RAST.CDS.3711) or ERR2221252.contigs.RAST.CDS.646 or ERR2221252.contigs.RAST.CDS.646 | -
ALATHR1c: Hydrolysis of L-alanyl-L-threonine | L-alanyl-L-threonine + H2O <=> L-alanine + L-threonine | cytosol | 3.4.11.23 | (ERR2221252.contigs.RAST.CDS.3151 or ERR2221252.contigs.RAST.CDS.4350) or ERR2221252.contigs.RAST.CDS.3890 or (ERR2221252.contigs.RAST.CDS.1257 or ERR2221252.contigs.RAST.CDS.3711) or ERR2221252.contigs.RAST.CDS.646 or ERR2221252.contigs.RAST.CDS.646 | -
METALA1c: Hydrolysis of L-methionyl-L-alanine | H2O + L-methionyl-L-alanine <=> L-alanine + L-methionine | cytosol | 3.4.11.23 | (ERR2221252.contigs.RAST.CDS.3151 or ERR2221252.contigs.RAST.CDS.4350) or ERR2221252.contigs.RAST.CDS.3890 or (ERR2221252.contigs.RAST.CDS.1257 or ERR2221252.contigs.RAST.CDS.3711) or ERR2221252.contigs.RAST.CDS.646 or ERR2221252.contigs.RAST.CDS.646 | -
GLYMET1c: Hydrolysis of Glycyl-L-methionine | Glycyl-L-methionine + H2O <=> Glycine + L-methionine | cytosol | 3.4.11.23 | (ERR2221252.contigs.RAST.CDS.4350 or ERR2221252.contigs.RAST.CDS.3151) or ERR2221252.contigs.RAST.CDS.3890 or (ERR2221252.contigs.RAST.CDS.1257 or ERR2221252.contigs.RAST.CDS.3711) or ERR2221252.contigs.RAST.CDS.646 or ERR2221252.contigs.RAST.CDS.646 | -
GLYASN1c: Hydrolysis of Glycyl-L-asparagine | Glycyl-L-asparagine + H2O <=> L-asparagine + Glycine | cytosol | 3.4.11.23 | (ERR2221252.contigs.RAST.CDS.4350 or ERR2221252.contigs.RAST.CDS.3151) or ERR2221252.contigs.RAST.CDS.3890 or (ERR2221252.contigs.RAST.CDS.3711 or ERR2221252.contigs.RAST.CDS.1257) or ERR2221252.contigs.RAST.CDS.646 or ERR2221252.contigs.RAST.CDS.646 | -
GLYASP1c: Hydrolysis of Glycyl-L-aspartate | Glycyl-L-aspartate + H2O <=> L-aspartate + Glycine | cytosol | 3.4.11.23 | (ERR2221252.contigs.RAST.CDS.4350 or ERR2221252.contigs.RAST.CDS.3151) or ERR2221252.contigs.RAST.CDS.3890 or (ERR2221252.contigs.RAST.CDS.3711 or ERR2221252.contigs.RAST.CDS.1257) or ERR2221252.contigs.RAST.CDS.646 or ERR2221252.contigs.RAST.CDS.646 | -
GLYGLN1c: Hydrolysis of Glycyl-L-glutamine | Glycyl-L-glutamine + H2O <=> L-glutamine + Glycine | cytosol | 3.4.11.23 | (ERR2221252.contigs.RAST.CDS.3151 or ERR2221252.contigs.RAST.CDS.4350) or ERR2221252.contigs.RAST.CDS.3890 or (ERR2221252.contigs.RAST.CDS.1257 or ERR2221252.contigs.RAST.CDS.3711) or ERR2221252.contigs.RAST.CDS.646 or ERR2221252.contigs.RAST.CDS.646 | -
GLYGLU1c: Hydrolysis of Glycyl-L-glutamate | Glycyl-L-glutamate + H2O <=> L-glutamate + Glycine | cytosol | 3.4.11.23 | (ERR2221252.contigs.RAST.CDS.3151 or ERR2221252.contigs.RAST.CDS.4350) or ERR2221252.contigs.RAST.CDS.3890 or (ERR2221252.contigs.RAST.CDS.3711 or ERR2221252.contigs.RAST.CDS.1257) or ERR2221252.contigs.RAST.CDS.646 or ERR2221252.contigs.RAST.CDS.646 | -
GLYLEUHYDROc: Hydrolysis of Glycylleucine | Glycylleucine + H2O <=> Glycine + L-leucine | cytosol | 3.4.11.2 | (ERR2221252.contigs.RAST.CDS.3151 or ERR2221252.contigs.RAST.CDS.4350) or ERR2221252.contigs.RAST.CDS.3890 or (ERR2221252.contigs.RAST.CDS.3711 or ERR2221252.contigs.RAST.CDS.1257) or ERR2221252.contigs.RAST.CDS.646 or ERR2221252.contigs.RAST.CDS.646 | -
GLYPHEHYc: Hydrolysis of Glycylphenylalanine | Glycylphenylalanine + H2O <=> Glycine + L-phenylalanine | cytosol | 3.4.11.2 | (ERR2221252.contigs.RAST.CDS.3151 or ERR2221252.contigs.RAST.CDS.4350) or ERR2221252.contigs.RAST.CDS.3890 or (ERR2221252.contigs.RAST.CDS.1257 or ERR2221252.contigs.RAST.CDS.3711) or ERR2221252.contigs.RAST.CDS.646 or ERR2221252.contigs.RAST.CDS.646 | -
GLYPROPRO1c: Hydrolysis of Prolylglycine | Glycylproline + H2O <=> Glycine + L-proline | cytosol | 3.4.13.18 | (ERR2221252.contigs.RAST.CDS.4350 or ERR2221252.contigs.RAST.CDS.3151) or ERR2221252.contigs.RAST.CDS.3890 or (ERR2221252.contigs.RAST.CDS.3711 or ERR2221252.contigs.RAST.CDS.1257) or ERR2221252.contigs.RAST.CDS.646 or ERR2221252.contigs.RAST.CDS.646 | -
GLYTYR1c: Hydrolysis of Glycyl-L-tyrosine | Glycyl-L-tyrosine + H2O <=> Glycine + L-tyrosine | cytosol | 3.4.11.23 | (ERR2221252.contigs.RAST.CDS.4350 or ERR2221252.contigs.RAST.CDS.3151) or ERR2221252.contigs.RAST.CDS.3890 or (ERR2221252.contigs.RAST.CDS.1257 or ERR2221252.contigs.RAST.CDS.3711) or ERR2221252.contigs.RAST.CDS.646 or ERR2221252.contigs.RAST.CDS.646 | -
AMPTASEGC: Gly-Cys aminopeptidase | Gly-Cys + H2O => L-cysteine + Glycine | cytosol | - | (ERR2221252.contigs.RAST.CDS.4350 or ERR2221252.contigs.RAST.CDS.3151) or ERR2221252.contigs.RAST.CDS.3890 or (ERR2221252.contigs.RAST.CDS.3711 or ERR2221252.contigs.RAST.CDS.1257) or ERR2221252.contigs.RAST.CDS.646 or ERR2221252.contigs.RAST.CDS.646 | -

Genes: ERR2221252.contigs.RAST.CDS.3151, ERR2221252.contigs.RAST.CDS.4350, ERR2221252.contigs.RAST.CDS.3890, ERR2221252.contigs.RAST.CDS.1257, ERR2221252.contigs.RAST.CDS.3711, ERR2221252.contigs.RAST.CDS.646